One subsystem of SRR9219969.asm1 (Gibbons-Lab/2021_microbiome_course_data), a genome-scale metabolic model of an organism or community that the file does not name: 8 reactions and 11 genes.
The model file names no subsystems; reactions are grouped by the subsystem or pathway that their identifiers have in BiGG, VMH, KEGG or MetaCyc, so a group may be only a fragment of its pathway.

reaction | equation | compartment | EC | gene rule | PMID
Isocitrate lyase | Isocitrate → Glyoxylate + Succinate | cytosol | 4.1.3.1 | k141_128_131 | -
Malate synthase | Acetyl-CoA + Glyoxylate + H2O → CoA + H+ + L-Malate | cytosol | 2.3.3.9 | k141_128_132 or k141_154_3 | -
Malic enzyme (NAD) | L-Malate + NAD+ → CO2 + NADH + Pyruvate | cytosol | 1.1.1.38, 1.1.1.39 | k141_106_180 or k141_23_4 | -
Malic enzyme (NADP) | L-Malate + NADP+ → CO2 + NADPH + Pyruvate | cytosol | 1.1.1.40 | k141_106_180 or k141_23_4 | -
Inorganic diphosphatase | H2O + Diphosphate → H+ + 2 Phosphate | cytosol | 3.6.1.1 | k141_106_221 or k141_165_89 or k141_47_125 or k141_47_87 | -
Inorganic triphosphatase | H2O + Inorganic triphosphate → H+ + Phosphate + Diphosphate | cytosol | 3.6.1.25 | k141_106_221 or k141_47_87 | -
Phosphoenolpyruvate carboxylase | CO2 + H2O + Phosphoenolpyruvate → H+ + Oxaloacetate + Phosphate | cytosol | 4.1.1.31 | k141_25_25 | -
Phosphoenolpyruvate carboxykinase | ATP + Oxaloacetate → ADP + CO2 + Phosphoenolpyruvate | cytosol | 4.1.1.49 | k141_68_60 | -

Subsystem: Anaplerotic Reactions